A KEGG organism pathway
Organism: Acinetobacter sp. NyZ410 (Prokaryotes > Bacteria > other Gammaproteobacteria > Acinetobacter)
The steps and any description are KEGG's general ones. This genome's genes are matched to them by orthology.
Only part of this genome's gene assignments is listed here.

Reactions:
- 2-C-Methyl-D-erythritol 2,4-cyclodiphosphate => 1-Hydroxy-2-methyl-2-butenyl 4-diphosphate. 2-C-Methyl-D-erythritol 2,4-cyclodiphosphate + 2 Reduced ferredoxin <=> 1-Hydroxy-2-methyl-2-butenyl 4-diphosphate + H2O + 2 Oxidized ferredoxin (R08689, EC 1.17.7.1). Catalysed by (E)-4-hydroxy-3-methylbut-2-enyl-diphosphate synthase: ispG (MTO68_20200).
- 2-C-Methyl-D-erythritol 2,4-cyclodiphosphate => 1-Hydroxy-2-methyl-2-butenyl 4-diphosphate. 1-Hydroxy-2-methyl-2-butenyl 4-diphosphate + H2O + Oxidized flavodoxin <=> 2-C-Methyl-D-erythritol 2,4-cyclodiphosphate + Reduced flavodoxin (R10859, EC 1.17.7.3). Catalysed by (E)-4-hydroxy-3-methylbut-2-enyl-diphosphate synthase: ispG.

The pathway described above: Terpenoid backbone biosynthesis - Acinetobacter sp. NyZ410
KEGG pathway acny00900
Class: Metabolism > Metabolism of terpenoids and polyketides

Terpenoids, also known as isoprenoids, are a large class of natural products consisting of isoprene (C5) units. There are two biosynthetic pathways, the mevalonate pathway and the non-mevalonate pathway or the MEP/DOXP pathway, for the terpenoid building blocks: isopentenyl diphosphate (IPP) and dimethylallyl diphosphate (DMAPP). The action of prenyltransferases then generates higher-order building blocks: geranyl diphosphate (GPP), farsenyl diphosphate (FPP), and geranylgeranyl diphosphate (GGPP), which are the precursors of monoterpenoids (C10), sesquiterpenoids (C15), and diterpenoids (C20), respectively. Condensation of these building blocks gives rise to the precursors of sterols (C30) and carotenoids (C40). The MEP/DOXP pathway is absent in higher animals and fungi, but in green plants the MEP/DOXP and mevalonate pathways co-exist in separate cellular compartments. The MEP/DOXP pathway, operating in the plastids, is responsible for the formation of essential oil monoterpenes and linalyl acetate, some sesquiterpenes, diterpenes, and carotenoids and phytol. The mevalonate pathway, operating in the cytosol, gives rise to triterpenes, sterols, and most sesquiterpenes.
